A KEGG organism pathway
Organism: Mycobacteroides abscessus ATCC 19977 (Prokaryotes > Bacteria > Actinomycetota > Mycobacteroides)
Genes are placed on KEGG's reference pathway by orthology. The organism may not use every step.

Interactions and regulation (reference wiring, genes placed by orthology):
  Key: -> activation, -| inhibition, => induced expression, =| repressed expression, --- binding, -+- dissociation, ..> indirect effect, -/- lost interaction, ... state change.
  Orthophosphate is linked to MAB_4048c [senX3] (relation type not given)
  MAB_4048c [senX3] -> MAB_4047c [regX3] (phosphorylation)
  MAB_4047c [regX3] => MAB_0087c [ALP]; MAB_0746 [pstS]/MAB_4852c [pstS]; MAB_4048c [senX3]
  Potassium cation -> MAB_3251c [kdpD]
  MAB_3251c [kdpD] -> MAB_3250c [kdpE] (phosphorylation)
  MAB_3250c [kdpE] => MAB_3254c [kdpA]; MAB_3253c [kdpB]; MAB_3252c [kdpC]
  MAB_1077 [mprB] -> MAB_1076 [mprA] (phosphorylation)
  MAB_1076 [mprA] => MAB_1078 [pepD]
  CO is linked to MAB_3890c [devS] (relation type not given)
  MAB_3890c [devS] -> MAB_3891c [devR] (phosphorylation)
  Nitric oxide is linked to MAB_3890c [devS] (relation type not given)
  Oxygen is linked to MAB_0955c [prrB] (relation type not given)
  MAB_0955c [prrB] -> MAB_0956c [prrA]/MAB_1926 [prrA] (phosphorylation)
  MAB_3590c [mtrB] -> MAB_3591c [mtrA] (phosphorylation)
  MAB_3591c [mtrA] => dnaA
  MAB_3238c [glnD] -> MAB_3239c [glnB]

Genes:
  MAB_0087c: Probable alkaline phosphatase [K01077; EC 3.1.3.1]
  MAB_3749: Putative phosphodiesterase/alkaline phosphatase [K01113; EC 3.1.3.1]
  MAB_4048c: Sensor-like histidine kinase senX3 [K07768; EC 2.7.13.3]
  MAB_4047c: Sensory transduction protein RegX3 [K07776]
  MAB_0746: Putative phosphate ABC transporter,phosphate-binding protein [K02040]
  MAB_4852c: Phosphate ABC transporter, periplasmic protein [K02040]
  MAB_1364: Probable serine protease HtrA [K04771; EC 3.4.21.107]
  MAB_3251c: Sensor protein KdpD [K07646; EC 2.7.13.3]
  MAB_3250c: Probable transcriptional regulatory protein KdpE [K07667]
  MAB_3254c: Potassium-transporting ATPase A chain [K01546]
  MAB_3253c: Potassium-transporting ATPase B chain [K01547; EC 7.2.2.6]
  MAB_3252c: Potassium-transporting ATPase C chain [K01548]
  MAB_2754: Conserved hypothetical protein [K02259; EC 1.17.99.9]
  MAB_1077: Probable two component sensor kinase MprB [K07653; EC 2.7.13.3]
  MAB_1076: Mycobacterial persistence regulator MrpA (two component response transcriptional regulatory protein) [K07669]
  MAB_1078: Putative serine protease [K08372; EC 3.4.21.-]
  MAB_3590c: Probable sensor histidine kinase MtrB [K07654; EC 2.7.13.3]
  MAB_3591c: DNA-binding response regulator MtrA [K07670]
  dnaA (MAB_0001): Chromosomal replication initiator protein DnaA [K02313]
  MAB_0955c: Probable sensor histidine kinase PrrB [K07655; EC 2.7.13.3]
  MAB_0956c: Probable transcriptional regulatory protein PrrA [K07671]
  MAB_1926: Putative transcriptional regulatory protein PrrA [K07671]
  MAB_1843: Probable D-alanyl-D-alanine dipeptidase [K08641; EC 3.4.13.22]
  MAB_2019: Putative VanY-type carboxypeptidase [K07260; EC 3.4.17.14]
  MAB_4737: Putative citrate lyase/aldolase [K01644; EC 4.1.3.34]
  MAB_1369: Probable citrate lyase beta chain [K01644; EC 4.1.3.34]
  MAB_4378c: Putative citrate lyase beta subunit [K01644; EC 4.1.3.34]
  MAB_1384: Probable malate dehydrogenase [K00027; EC 1.1.1.38]
  MAB_0060: Possible nitrate/nitrite response transcriptional regulatory protein NarL (LuxR family) [K07684]
  MAB_3890c: Probable histidine kinase response regulator [K07682; EC 2.7.13.3]
  MAB_3891c: Probable transcriptional regulator, LuxR family [K07695]
  MAB_0433: Type II secretion system protein E [K02283; EC 7.4.2.8]
  MAB_0471: Conserved hypothetical transmembrane protein [K12510]
  MAB_3238c: Probable protein-P-II uridylyltransferase (GlnD) [K00990; EC 2.7.7.59]
  MAB_3239c: Probable nitrogen regulatory protein P-II [K04751]
  MAB_1920: Probable glutamine synthetase [K01915; EC 6.3.1.2]
  MAB_1933c: Probable glutamine synthetase, type I (GlnA1) [K01915; EC 6.3.1.2]
  MAB_1463: Probable acetyl-CoA acetyltransferase FadA [K00626; EC 2.3.1.9]
  MAB_3826c: Conserved hypothetical protein [K00626; EC 2.3.1.9]
  MAB_4169: Possible lipid carrier protein or keto acyl-COA thiolase [K00626; EC 2.3.1.9]
  MAB_4442c: Probable acetyl-CoA acyltransferase [K00626; EC 2.3.1.9]
  MAB_0850: Probable acyl-coa thiolase FadA [K00626; EC 2.3.1.9]
  MAB_0600: Probable acetyl-CoA acetyltransferase FadA [K00626; EC 2.3.1.9]
  MAB_0612c: Probable acetyl-CoA acetyltransferase FadA [K00626; EC 2.3.1.9]
  MAB_1192c: Probable acyl-CoA thiolase [K00626; EC 2.3.1.9]
  MAB_2042c: Conserved hypothetical protein [K00626; EC 2.3.1.9]
  MAB_1540: Probable sodium:dicarboxylate symporter [K11103]
  MAB_2938: Probable sodium:dicarboxylate symporter [K11103]
  MAB_4675c: Acyl-protein synthetase [K06046; EC 6.2.1.19]
  MAB_0416c: Putative Crp/Fnr-family transriptional regulator [K10914]
  MAB_2630: Probable integral membrane cytochrome D ubiquinol oxidase (Subunit I) CydA [K00425; EC 7.1.1.7]
  MAB_2631: Probable cytochrome D ubiquinol oxydase CydB [K00426; EC 7.1.1.7]
  MAB_1900c: Putative low molecular weight protein tyrosine phosphatase [K25307; EC 3.1.3.48]
  MAB_4777c: Possible cellulase CelA (endoglucanase) [K01179; EC 3.2.1.4]

Name of this pathway: Two-component system - Mycobacteroides abscessus ATCC 19977
KEGG pathway mab02020
Class: Environmental Information Processing > Signal transduction
